Vitamin B6 metabolism in Staphylococcus hominis subsp. hominis C80
Subsystem of AGORA 1.03 Staphylococcus hominis subsp. hominis C80, a genome-scale metabolic model of Staphylococcus hominis subsp. hominis C80. It holds 7 reactions and 6 genes.

1. 4-Hydroxy-L-threonine synthase (4HTHRS), EC 4.2.3, 4.2.3.1
   H2O + O-Phospho-4-hydroxy-L-threonine => 4-Hydroxy-L-threonine + phosphate  (cytosol)
   Genes: g.1455.peg.309

2. Erythrose 4-phosphate dehydrogenase (E4PD), EC 1.2.1.72
   D-Erythrose 4-phosphate + H2O + NAD+ <=> 4-Phospho-D-erythronate + 2 H+ + NADH  (cytosol)
   Genes: 435837.3.peg.1987

3. Erythronate 4-phosphate (4per) dehydrogenase (PERD), EC 1.1.1.290
   4-Phospho-D-erythronate + NAD+ <=> H+ + NADH + 2-Oxo-3-hydroxy-4-phosphobutanoate  (cytosol)
   Genes: 435837.3.peg.1214

4. Pyridoxine biosynthesis glutamine amidotransferase (PLPS)
   Glyceraldehyde 3-phosphate + L-glutamine + D-ribulose 5-phosphate(2-) => L-glutamate(1-) + 3 H2O + H+ + phosphate + Pyridoxal 5-phosphate  (cytosol)
   Genes: 435837.3.peg.1121

5. Pyridoxamine Kinase (PYDAMK), EC 2.7.1.35
   ATP + Pyridoxamine => ADP + H+ + Pyridoxamine 5-phosphate  (cytosol)
   Genes: g.1455.peg.620

6. Pyridoxal Kinase (PYDXK), EC 2.7.1.35
   ATP + Pyridoxal => ADP + H+ + Pyridoxal 5-phosphate  (cytosol)
   Genes: 435837.3.peg.1048

7. Pyridoxine Kinase (PYDXNK), EC 2.7.1.35
   ATP + Pyridoxine => ADP + H+ + Pyridoxine 5-phosphate  (cytosol)
   Genes: g.1455.peg.620